TCA cycle I (prokaryotic) in an organism or community that the file does not name
Subsystem of BPE_RA9 (Devlin-Moyer/macaw), a genome-scale metabolic model of an organism or community that the file does not name. It holds 7 reactions and 10 genes.

reaction | equation | compartment | EC | gene rule | PMID
succinyl-CoA synthetase;succinyl-CoA synthetase (ADP-forming);succinyl-CoA ligase;succinate-CoA ligase;Succinyl-CoA ligase | ATP + CoA + succinate ⇌ ADP + phosphate + succinyl-CoA | system | 6.2.1.5 | BP2540 or BP2541 | -
malate dehydrogenase;malate dehydrogenase (NAD);malate dehydrogenase (NAD-linked) | (S)-malate + NAD+ ⇌ NADH + oxaloacetate + H+ | system | 1.1.1.37 | BP2365 | -
citrate synthase; | acetyl-CoA + oxaloacetate + H2O → citrate + CoA + H+ | system | 2.3.3.16, 2.3.3.1 | BP2358 | -
aconitase;citrate hydro-lyase (cis-aconitate-forming);aconitate hydratase;citrate dehydratase;Cytoplasmic aconitate hydratase | citrate ⇌ cis-aconitate + H2O | system | - | BP2014 or BP2021 or BP2369 | -
aconitate hydratase;D-threo-isocitrate hydro-lyase (cis-aconitate-forming);aconitase | cis-aconitate + H2O ⇌ D-threo-isocitrate | system | - | BP2014 or BP2021 | -
dihydrolipoamide dehydrogenase;2-ketoglutarate dehydrogenase;2-oxoglutarate dehydrogenase | 2-oxoglutarate + CoA + NAD+ → CO2 + NADH + succinyl-CoA | system | - | BP1124 or BP1125 | -
fumarase;fumarase B;fumarate hydratase;fumarase C;;fumarase A | (S)-malate ⇌ fumarate + H2O | system | 4.2.1.2 | BP0248 | -